A KEGG organism pathway
Organism: Sphingomonas sp. MS122 (Prokaryotes > Bacteria > Alphaproteobacteria > Sphingomonas)
Derived from the reference map by orthology, which does not show that the pathway is active here.
Only part of this genome's gene assignments is listed here.

Reactions
  3-Oxo-OPC8-CoA => OPC6-CoA. OPC6-CoA + Acetyl-CoA <=> CoA + 3-Oxo-OPC8-CoA (R07891, EC 2.3.1.16). Catalysed by acetyl-CoA acyltransferase: ACO227_06370.
  3-Oxo-OPC6-CoA => OPC4-CoA. OPC4-CoA + Acetyl-CoA <=> CoA + 3-Oxo-OPC6-CoA (R07895, EC 2.3.1.16). Catalysed by acetyl-CoA acyltransferase: ACO227_06370.
  3-Oxo-OPC4-CoA => (+)-7-Isojasmonic acid CoA. (+)-7-Isojasmonic acid CoA + Acetyl-CoA <=> CoA + 3-Oxo-OPC4-CoA (R07899, EC 2.3.1.16). Catalysed by acetyl-CoA acyltransferase: ACO227_06370.

The pathway described above: alpha-Linolenic acid metabolism - Sphingomonas sp. MS122
KEGG pathway spms00592
Class: Metabolism > Lipid metabolism
